Pathway: Microbial metabolism in diverse environments - Spirosoma taeanense (part 2 of 2)
KEGG pathway stae01120
Organism: Spirosoma taeanense (Prokaryotes > Bacteria > Bacteroidota > Spirosoma)
Derived from the reference map by orthology, which does not show that the pathway is active here.
Only part of this genome's gene assignments is listed here.

[Further reactions]
Uroporphyrinogen III <=> Precorrin 2. 2 S-Adenosyl-L-methionine + Uroporphyrinogen III <=> 2 S-Adenosyl-L-homocysteine + Precorrin 2 (R03194, EC 2.1.1.107). Catalysed by uroporphyrin-III C-methyltransferase: cobA (HNV11_13125), cobA (HNV11_21730).
3-Phospho-D-glycerate <=> 3-Phosphonooxypyruvate. 3-Phospho-D-glycerate + NAD+ <=> 3-Phosphonooxypyruvate + NADH + H+ (R01513, EC 1.1.1.95). Catalysed by D-3-phosphoglycerate dehydrogenase / 2-oxoglutarate reductase: HNV11_04640, serA (HNV11_17005).
D-Glyceraldehyde 3-phosphate <=> 3-Phospho-D-glycerate. D-Glyceraldehyde 3-phosphate + NADP+ + H2O <=> 3-Phospho-D-glycerate + NADPH + H+ (R01058, EC 1.2.1.9). Catalysed by glyceraldehyde-3-phosphate dehydrogenase (NADP+): HNV11_09800.
D-Ribose 5-phosphate <=> 5-Phospho-alpha-D-ribose 1-diphosphate. ATP + D-Ribose 5-phosphate <=> AMP + 5-Phospho-alpha-D-ribose 1-diphosphate (R01049, EC 2.7.6.1). Catalysed by ribose-phosphate pyrophosphokinase: HNV11_14950.
L-Serine <=> O-Acetyl-L-serine. L-Serine + Acetyl-CoA <=> O-Acetyl-L-serine + CoA (R00586, EC 2.3.1.30). Catalysed by serine O-acetyltransferase: HNV11_14090.
Hydrogen sulfide + O-Acetyl-L-serine <=> Acetate + L-Cysteine. O-Acetyl-L-serine + Hydrogen sulfide <=> L-Cysteine + Acetate (R00897, EC 2.5.1.47). Catalysed by cysteine synthase: HNV11_11285, cysK (HNV11_14085).
L-Serine <=> 5,10-Methylenetetrahydromethanopterin. L-Serine + 5,6,7,8-Tetrahydromethanopterin <=> 5,10-Methylenetetrahydromethanopterin + Glycine + H2O (R09099, EC 2.1.2.1). Catalysed by glycine hydroxymethyltransferase: HNV11_20465.
2-Phospho-D-glycerate <=> 3-Phospho-D-glycerate (R01518, EC 5.4.2.12). Catalysed by 2,3-bisphosphoglycerate-independent phosphoglycerate mutase: HNV11_03775.
alpha-D-Glucose 6-phosphate <=> beta-D-Fructose 6-phosphate (R02740, EC 5.3.1.9). Catalysed by glucose-6-phosphate isomerase: pgi.
Homogentisate <=> 4-Maleylacetoacetate. Homogentisate + Oxygen <=> 4-Maleylacetoacetate (R02519, EC 1.13.11.5). Catalysed by homogentisate 1,2-dioxygenase: HNV11_19365.
3,4-Dihydroxybenzoate <=> 3-Carboxy-cis,cis-muconate. 3,4-Dihydroxybenzoate + Oxygen <=> 3-Carboxy-cis,cis-muconate (R01631, EC 1.13.11.3). Catalysed by protocatechuate 3,4-dioxygenase, beta subunit: HNV11_08695, HNV11_10425.
2,3-Dihydroxytoluene <=> 2-Hydroxy-6-keto-2,4-heptadienoate. 2,3-Dihydroxytoluene + Oxygen <=> 2-Hydroxy-6-keto-2,4-heptadienoate (R04089, EC 1.13.11.2). Catalysed by catechol 2,3-dioxygenase: HNV11_21515.
S-(Hydroxymethyl)glutathione <=> S-Formylglutathione. S-(Hydroxymethyl)glutathione + NAD+ <=> S-Formylglutathione + NADH + H+ (R06983, EC 1.1.1.284). Catalysed by S-(hydroxymethyl)glutathione dehydrogenase / alcohol dehydrogenase: HNV11_11205.
D-Gluconic acid <=> 6-Phospho-D-gluconate. ATP + D-Gluconic acid <=> ADP + 6-Phospho-D-gluconate (R01737, EC 2.7.1.12). Catalysed by gluconokinase: HNV11_05350.
D-Gluconic acid <=> 2-Keto-D-gluconic acid. D-Gluconic acid + FAD <=> 2-Keto-D-gluconic acid + FADH2 (R01741, EC 1.1.99.3). Catalysed by gluconate 2-dehydrogenase gamma chain: HNV11_23380.
2-Dehydro-3-deoxy-D-gluconate <=> (4S)-4,6-Dihydroxy-2,5-dioxohexanoate. 2-Dehydro-3-deoxy-D-gluconate + NAD+ <=> (4S)-4,6-Dihydroxy-2,5-dioxohexanoate + NADH + H+ (R01542, EC 1.1.1.127). Catalysed by 2-dehydro-3-deoxy-D-gluconate 5-dehydrogenase: HNV11_07030.
L-Aspartate 4-semialdehyde <=> (2S,4S)-4-Hydroxy-2,3,4,5-tetrahydrodipicolinate. L-Aspartate 4-semialdehyde + Pyruvate <=> (2S,4S)-4-Hydroxy-2,3,4,5-tetrahydrodipicolinate + H2O (R10147, EC 4.3.3.7). Catalysed by 4-hydroxy-tetrahydrodipicolinate synthase: HNV11_15200, HNV11_17845.
L-2,4-Diaminobutanoate <=> 1,3-Diaminopropane. L-2,4-Diaminobutanoate <=> 1,3-Diaminopropane + CO2 (R07650, EC 4.1.1.86). Catalysed by L-2,4-diaminobutyrate decarboxylase: HNV11_17095.
3-Hydroxypimeloyl-CoA <=> 3-Oxopimeloyl-CoA. 3-Hydroxypimeloyl-CoA + NAD+ <=> 3-Oxopimeloyl-CoA + NADH + H+ (R05305, EC 1.1.1.35). Catalysed by 3-hydroxyacyl-CoA dehydrogenase / enoyl-CoA hydratase / 3-hydroxybutyryl-CoA epimerase: HNV11_01970; 3-hydroxyacyl-CoA dehydrogenase: HNV11_01060.
3-Oxopimeloyl-CoA <=> Glutaryl-CoA. 3-Oxopimeloyl-CoA + CoA <=> Glutaryl-CoA + Acetyl-CoA (R05586, EC 2.3.1.16). Catalysed by acetyl-CoA acyltransferase: HNV11_21065.
Xanthine <=> Urate. Xanthine + NAD+ + H2O <=> Urate + NADH + H+ (R02103, EC 1.17.1.4). Catalysed by xanthine dehydrogenase YagR molybdenum-binding subunit: HNV11_09570, HNV11_14450, HNV11_15930; xanthine dehydrogenase YagS FAD-binding subunit: HNV11_09565, HNV11_14445, HNV11_15925; xanthine dehydrogenase YagT iron-sulfur-binding subunit: HNV11_09560, HNV11_14440.
Ammonia <=> L-Glutamine. ATP + L-Glutamate + Ammonia <=> ADP + Orthophosphate + L-Glutamine (R00253, EC 6.3.1.2). Catalysed by glutamine synthetase: HNV11_10055, HNV11_10060, HNV11_10630.
(S)-Ureidoglycine <=> (S)-Ureidoglycolate. (S)-Ureidoglycine + H2O <=> (S)-Ureidoglycolate + Ammonia (R05554, EC 3.5.3.26). Catalysed by (S)-ureidoglycine aminohydrolase: HNV11_16545.
Acrylic acid <=> Acrylamide. Acrylic acid + Ammonia <=> Acrylamide + H2O (R05551, EC 3.5.1.4). Catalysed by amidase: HNV11_02160, HNV11_04340, HNV11_10460, HNV11_17515.
3'-Phosphoadenylyl sulfate <=> Adenylyl sulfate. 3'-Phosphoadenylyl sulfate + H2O <=> Adenylyl sulfate + Orthophosphate (R00508, EC 3.1.3.7). Catalysed by bifunctional oligoribonuclease and PAP phosphatase NrnA: HNV11_00625.
Sulfite <=> Sulfate. Sulfite + H2O + 2 Ferricytochrome c <=> Sulfate + 2 Ferrocytochrome c + 2 H+ (R00528, EC 1.8.2.1). Catalysed by sulfite dehydrogenase (cytochrome) subunit A: HNV11_09685.
O-Succinyl-L-homoserine + Hydrogen sulfide <=> L-Homocysteine + Succinate (R01288, EC 2.5.1.48). Catalysed by cystathionine gamma-synthase: HNV11_09535, HNV11_13505.
D-Glucose 1-phosphate <=> UDP-glucose. UTP + D-Glucose 1-phosphate <=> Diphosphate + UDP-glucose (R00289, EC 2.7.7.9). Catalysed by UTP--glucose-1-phosphate uridylyltransferase: galU (HNV11_01640).
UDP-glucose <=> UDP-glucuronate. UDP-glucose + H2O + 2 NAD+ <=> UDP-glucuronate + 2 NADH + 2 H+ (R00286, EC 1.1.1.22). Catalysed by UDPglucose 6-dehydrogenase: HNV11_18980.
Ethanol <=> Acetaldehyde. Ethanol + NADP+ <=> Acetaldehyde + NADPH + H+ (R00746, EC 1.1.1.2). Catalysed by alcohol dehydrogenase (NADP+): HNV11_09975, HNV11_11215, HNV11_12330.
Ethanol <=> Acetaldehyde. Ethanol + NAD+ <=> Acetaldehyde + NADH + H+ (R00754, EC 1.1.1.1). Catalysed by S-(hydroxymethyl)glutathione dehydrogenase / alcohol dehydrogenase: HNV11_11205.
D-Fructose 1-phosphate <=> Glycerone phosphate. D-Fructose 1-phosphate <=> Glycerone phosphate + D-Glyceraldehyde (R02568, EC 4.1.2.13). Catalysed by fructose-bisphosphate aldolase, class II: fbaA.
D-Glucose 1-phosphate <=> alpha-D-Glucose. D-Glucose 1-phosphate + H2O <=> alpha-D-Glucose + Orthophosphate (R00947, EC 3.1.3.10). Catalysed by glucose-1-phosphatase: HNV11_08530.
alpha-D-Glucose <=> beta-D-Glucose (R01602, EC 5.1.3.3). Catalysed by aldose 1-epimerase: HNV11_05955, HNV11_06000, HNV11_13655, HNV11_18295.
D-Glucono-1,5-lactone <=> D-Gluconic acid. D-Glucono-1,5-lactone + H2O <=> D-Gluconic acid (R01519, EC 3.1.1.17). Catalysed by gluconolactonase: HNV11_05725, HNV11_14670, HNV11_22735.
beta-D-Glucose <=> beta-D-Glucose 6-phosphate. ATP + beta-D-Glucose <=> ADP + beta-D-Glucose 6-phosphate (R01600, EC 2.7.1.2). Catalysed by glucokinase: HNV11_03730, HNV11_15670, HNV11_23625.
alpha-D-Glucose <=> alpha-D-Glucose 6-phosphate. ATP + alpha-D-Glucose <=> ADP + alpha-D-Glucose 6-phosphate (R01786, EC 2.7.1.2). Catalysed by glucokinase: HNV11_03730, HNV11_15670, HNV11_23625.
D-Glucose 1-phosphate <=> alpha-D-Glucose 6-phosphate (R00959, EC 5.4.2.2). Catalysed by phosphoglucomutase: HNV11_06210.
Butanoyl-CoA <=> Crotonoyl-CoA. Butanoyl-CoA + FAD <=> FADH2 + Crotonoyl-CoA (R01175, EC 1.3.8.1). Catalysed by butyryl-CoA dehydrogenase: HNV11_18985.
myo-Inositol <=> 2,4,6/3,5-Pentahydroxycyclohexanone. myo-Inositol + NAD+ <=> 2,4,6/3,5-Pentahydroxycyclohexanone + NADH + H+ (R01183, EC 1.1.1.18). Catalysed by myo-inositol 2-dehydrogenase / D-chiro-inositol 1-dehydrogenase: HNV11_20885.
2,4,6/3,5-Pentahydroxycyclohexanone <=> 3D-3,5/4-Trihydroxycyclohexane-1,2-dione. 2,4,6/3,5-Pentahydroxycyclohexanone <=> 3D-3,5/4-Trihydroxycyclohexane-1,2-dione + H2O (R02782, EC 4.2.1.44). Catalysed by inosose dehydratase: HNV11_04225, HNV11_07655, HNV11_11405, HNV11_15035.
Benzoyl phosphate <=> Benzoate. Benzoyl phosphate + H2O <=> Benzoate + Orthophosphate (R01421, EC 3.6.1.7). Catalysed by acylphosphatase: HNV11_21080.
D-Glucuronate <=> D-Glucuronate 1-phosphate. ATP + D-Glucuronate <=> ADP + D-Glucuronate 1-phosphate (R01476, EC 2.7.1.43). Catalysed by glucuronokinase: HNV11_01635.
D-Glucuronate <=> D-Fructuronate (R01482, EC 5.3.1.12). Catalysed by glucuronate isomerase: uxaC.
Pyridoxine <=> Pyridoxal. Pyridoxine + NADP+ <=> Pyridoxal + NADPH + H+ (R01708, EC 1.1.1.65). Catalysed by pyridoxine 4-dehydrogenase: HNV11_20040.
Pyridoxamine <=> Pyridoxal. Pyridoxamine + H2O + Oxygen <=> Pyridoxal + Ammonia + Hydrogen peroxide (R01710, EC 1.4.3.5). Catalysed by pyridoxamine 5'-phosphate oxidase: pdxH (HNV11_09035), HNV11_14165.
Pyridoxine <=> Pyridoxal. Pyridoxine + Oxygen <=> Pyridoxal + Hydrogen peroxide (R01711, EC 1.4.3.5). Catalysed by pyridoxamine 5'-phosphate oxidase: pdxH, HNV11_14165.
L-Homoserine <=> O-Phospho-L-homoserine. ATP + L-Homoserine <=> ADP + O-Phospho-L-homoserine (R01771, EC 2.7.1.39). Catalysed by homoserine kinase: HNV11_02325.
O-Phospho-L-homoserine <=> L-Threonine. O-Phospho-L-homoserine + H2O <=> L-Threonine + Orthophosphate (R01466, EC 4.2.3.1). Catalysed by threonine synthase: HNV11_02765, thrC (HNV11_23115).
L-Threonine <=> Glycine. L-Threonine <=> Glycine + Acetaldehyde (R00751, EC 4.1.2.48). Catalysed by threonine aldolase: HNV11_13020.
L-Homoserine <=> L-Aspartate 4-semialdehyde. L-Homoserine + NAD+ <=> L-Aspartate 4-semialdehyde + NADH + H+ (R01773, EC 1.1.1.3). Catalysed by bifunctional aspartokinase / homoserine dehydrogenase 1: thrA.
L-Homoserine <=> L-Aspartate 4-semialdehyde. L-Homoserine + NADP+ <=> L-Aspartate 4-semialdehyde + NADPH + H+ (R01775, EC 1.1.1.3). Catalysed by bifunctional aspartokinase / homoserine dehydrogenase 1: thrA.
L-Homoserine <=> O-Succinyl-L-homoserine. Succinyl-CoA + L-Homoserine <=> CoA + O-Succinyl-L-homoserine (R01777, EC 2.3.1.46). Catalysed by homoserine O-acetyltransferase/O-succinyltransferase: metX (HNV11_03885).
Pectin <=> Pectate. Pectin + n H2O <=> n Methanol + Pectate (R02362, EC 3.1.1.11). Catalysed by pectinesterase: HNV11_20605.
L-Rhamnose <=> L-Rhamnulose (R02437, EC 5.3.1.14). Catalysed by L-rhamnose isomerase / sugar isomerase: HNV11_13805.
2-Dehydro-3-deoxy-L-rhamnonate <=> 2,4-Diketo-3-deoxy-L-fuconate. 2-Dehydro-3-deoxy-L-rhamnonate + NAD+ <=> 2,4-Diketo-3-deoxy-L-fuconate + NADH + H+ (R11339, EC 1.1.1.401). Catalysed by 2-dehydro-3-deoxy-L-rhamnonate dehydrogenase (NAD+): HNV11_12675.
2,4-Diketo-3-deoxy-L-fuconate <=> (S)-Lactate. 2,4-Diketo-3-deoxy-L-fuconate + H2O <=> (S)-Lactate + Pyruvate (R10691, EC 3.7.1.26). Catalysed by 2,4-didehydro-3-deoxy-L-rhamnonate hydrolase: HNV11_04560.
epsilon-Caprolactone <=> 6-Hydroxyhexanoic acid. epsilon-Caprolactone + H2O <=> 6-Hydroxyhexanoic acid (R03751, EC 3.1.1.17). Catalysed by gluconolactonase: HNV11_05725, HNV11_14670, HNV11_22735.
LL-2,6-Diaminoheptanedioate <=> meso-2,6-Diaminoheptanedioate (R02735, EC 5.1.1.7). Catalysed by diaminopimelate epimerase: HNV11_08180.
meso-2,6-Diaminoheptanedioate <=> L-Lysine. meso-2,6-Diaminoheptanedioate <=> L-Lysine + CO2 (R00451, EC 4.1.1.20). Catalysed by diaminopimelate decarboxylase: lysA (HNV11_04060).
2-Carboxy-2,5-dihydro-5-oxofuran-2-acetate <=> 2-Oxo-2,3-dihydrofuran-5-acetate. 2-Carboxy-2,5-dihydro-5-oxofuran-2-acetate <=> 2-Oxo-2,3-dihydrofuran-5-acetate + CO2 (R03470, EC 4.1.1.44). Catalysed by 4-carboxymuconolactone decarboxylase: HNV11_09355, HNV11_09400.
D-Allose 6-phosphate <=> D-Allulose 6-phosphate (R09030, EC 5.3.1.6). Catalysed by ribose 5-phosphate isomerase B: rpiB.
3-Hydroxy-3-(4-methylpent-3-en-1-yl)glutaryl-CoA <=> 7-Methyl-3-oxo-6-octenoyl-CoA. 3-Hydroxy-3-(4-methylpent-3-en-1-yl)glutaryl-CoA <=> 7-Methyl-3-oxo-6-octenoyl-CoA + Acetate (R08090, EC 4.1.3.4). Catalysed by hydroxymethylglutaryl-CoA lyase: HNV11_06050.
7-Methyl-3-oxo-6-octenoyl-CoA <=> 5-Methylhex-4-enoyl-CoA + Acetyl-CoA. 7-Methyl-3-oxo-6-octenoyl-CoA + CoA <=> 5-Methylhex-4-enoyl-CoA + Acetyl-CoA (R08091, EC 2.3.1.16). Catalysed by acetyl-CoA acyltransferase: HNV11_21065.
(2E)-5-Methylhexa-2,4-dienoyl-CoA <=> 3-Hydroxy-5-methylhex-4-enoyl-CoA. (2E)-5-Methylhexa-2,4-dienoyl-CoA + H2O <=> 3-Hydroxy-5-methylhex-4-enoyl-CoA (R08093, EC 4.2.1.17). Catalysed by 3-hydroxyacyl-CoA dehydrogenase / enoyl-CoA hydratase / 3-hydroxybutyryl-CoA epimerase: HNV11_01970.
3-Hydroxy-5-methylhex-4-enoyl-CoA <=> 5-Methyl-3-oxo-4-hexenoyl-CoA. 3-Hydroxy-5-methylhex-4-enoyl-CoA + NAD+ <=> 5-Methyl-3-oxo-4-hexenoyl-CoA + NADH + H+ (R08094, EC 1.1.1.35). Catalysed by 3-hydroxyacyl-CoA dehydrogenase / enoyl-CoA hydratase / 3-hydroxybutyryl-CoA epimerase: HNV11_01970.
5-Methyl-3-oxo-4-hexenoyl-CoA <=> 3-Methylcrotonyl-CoA. 5-Methyl-3-oxo-4-hexenoyl-CoA + CoA <=> 3-Methylcrotonyl-CoA + Acetyl-CoA (R08095, EC 2.3.1.16). Catalysed by acetyl-CoA acyltransferase: HNV11_21065.
O-Phospho-L-serine <=> 3-Phosphonooxypyruvate. O-Phospho-L-serine + 2-Oxoglutarate <=> 3-Phosphonooxypyruvate + L-Glutamate (R04173, EC 2.6.1.52). Catalysed by phosphoserine aminotransferase: HNV11_07835, HNV11_17010.
2,3,4,5-Tetrahydrodipicolinate <=> (2S,4S)-4-Hydroxy-2,3,4,5-tetrahydrodipicolinate. 2,3,4,5-Tetrahydrodipicolinate + NAD+ + H2O <=> (2S,4S)-4-Hydroxy-2,3,4,5-tetrahydrodipicolinate + NADH + H+ (R04198, EC 1.17.1.8). Catalysed by 4-hydroxy-tetrahydrodipicolinate reductase: dapB (HNV11_06605).
2,3,4,5-Tetrahydrodipicolinate <=> (2S,4S)-4-Hydroxy-2,3,4,5-tetrahydrodipicolinate. 2,3,4,5-Tetrahydrodipicolinate + NADP+ + H2O <=> (2S,4S)-4-Hydroxy-2,3,4,5-tetrahydrodipicolinate + NADPH + H+ (R04199, EC 1.17.1.8). Catalysed by 4-hydroxy-tetrahydrodipicolinate reductase: dapB.
Protoanemonin <=> cis-Acetylacrylate. Protoanemonin + H2O <=> cis-Acetylacrylate (R05510, EC 3.1.1.45). Catalysed by carboxymethylenebutenolidase: HNV11_09015, HNV11_23225.
2,3,4,5-Tetrahydrodipicolinate <=> N-Succinyl-2-L-amino-6-oxoheptanedioate. Succinyl-CoA + 2,3,4,5-Tetrahydrodipicolinate + H2O <=> CoA + N-Succinyl-2-L-amino-6-oxoheptanedioate (R04365, EC 2.3.1.117). Catalysed by 2,3,4,5-tetrahydropyridine-2,6-dicarboxylate N-succinyltransferase: HNV11_12075.
N-Succinyl-LL-2,6-diaminoheptanedioate <=> N-Succinyl-2-L-amino-6-oxoheptanedioate. N-Succinyl-LL-2,6-diaminoheptanedioate + 2-Oxoglutarate <=> N-Succinyl-2-L-amino-6-oxoheptanedioate + L-Glutamate (R04475, EC 2.6.1.17). Catalysed by acetylornithine/N-succinyldiaminopimelate aminotransferase: HNV11_03970.
cis-4-Carboxymethylenebut-2-en-4-olide <=> 2-Maleylacetate. cis-4-Carboxymethylenebut-2-en-4-olide + H2O <=> 2-Maleylacetate (R03893, EC 3.1.1.45). Catalysed by carboxymethylenebutenolidase: HNV11_09015, HNV11_23225.
3-Sulfocatechol <=> 2-Hydroxymuconate. 3-Sulfocatechol + Oxygen + H2O <=> 2-Hydroxymuconate + Sulfite (R07795, EC 1.13.11.2). Catalysed by catechol 2,3-dioxygenase: HNV11_21515.
Chloroacetaldehyde <=> Chloroacetic acid. Chloroacetaldehyde + NAD+ + H2O <=> Chloroacetic acid + NADH + H+ (R05286, EC 1.2.1.3). Catalysed by aldehyde dehydrogenase (NAD+): HNV11_13980.
Chloroacetic acid <=> Glycolate. Chloroacetic acid + H2O <=> Glycolate + Hydrochloric acid (R05287, EC 3.8.1.2). Catalysed by 2-haloacid dehalogenase: HNV11_13760.
trans-3-Chloro-2-propene-1-ol <=> trans-3-Chloroallyl aldehyde. trans-3-Chloro-2-propene-1-ol + NAD+ <=> trans-3-Chloroallyl aldehyde + NADH + H+ (R05233, EC 1.1.1.1). Catalysed by S-(hydroxymethyl)glutathione dehydrogenase / alcohol dehydrogenase: HNV11_11205.
trans-3-Chloroallyl aldehyde <=> trans-3-Chloroacrylic acid. trans-3-Chloroallyl aldehyde + H2O <=> trans-3-Chloroacrylic acid + 2 H+ (R05237, EC 1.2.1.3). Catalysed by aldehyde dehydrogenase (NAD+): HNV11_13980.
cis-3-Chloro-2-propene-1-ol <=> cis-3-Chloroallyl aldehyde. cis-3-Chloro-2-propene-1-ol + NAD+ <=> cis-3-Chloroallyl aldehyde + NADH + H+ (R05234, EC 1.1.1.1). Catalysed by S-(hydroxymethyl)glutathione dehydrogenase / alcohol dehydrogenase: HNV11_11205.
cis-3-Chloroallyl aldehyde <=> cis-3-Chloroacrylic acid. cis-3-Chloroallyl aldehyde + H2O <=> cis-3-Chloroacrylic acid + 2 H+ (R05238, EC 1.2.1.3). Catalysed by aldehyde dehydrogenase (NAD+): HNV11_13980.
3-Vinylcatechol <=> 2-Hydroxy-6-oxoocta-2,4,7-trienoate. 3-Vinylcatechol + Oxygen <=> 2-Hydroxy-6-oxoocta-2,4,7-trienoate (R05404, EC 1.13.11.2). Catalysed by catechol 2,3-dioxygenase: HNV11_21515.
Benzoylacetyl-CoA <=> Benzoyl-CoA. Benzoylacetyl-CoA + CoA <=> Benzoyl-CoA + Acetyl-CoA (R05506, EC 2.3.1.16). Catalysed by acetyl-CoA acyltransferase: HNV11_21065.
4-Chlorocatechol <=> 5-Chloro-2-hydroxymuconic semialdehyde. 4-Chlorocatechol + Oxygen <=> 5-Chloro-2-hydroxymuconic semialdehyde (R05406, EC 1.13.11.2). Catalysed by catechol 2,3-dioxygenase: HNV11_21515.
cis-2-Chloro-4-carboxymethylenebut-2-en-1,4-olide <=> 2-Chloromaleylacetate. cis-2-Chloro-4-carboxymethylenebut-2-en-1,4-olide + H2O <=> 2-Chloromaleylacetate (R05511, EC 3.1.1.45). Catalysed by carboxymethylenebutenolidase: HNV11_09015, HNV11_23225.
trans-4-Carboxymethylenebut-2-en-4-olide <=> 2-Maleylacetate. trans-4-Carboxymethylenebut-2-en-4-olide + H2O <=> 2-Maleylacetate (R06838, EC 3.1.1.45). Catalysed by carboxymethylenebutenolidase: HNV11_09015, HNV11_23225.
D-Mannonate <=> 2-Dehydro-3-deoxy-D-gluconate. D-Mannonate <=> 2-Dehydro-3-deoxy-D-gluconate + H2O (R05606, EC 4.2.1.8). Catalysed by mannonate dehydratase: uxuA (HNV11_08615), uxuA (HNV11_16265); mannonate dehydratase: HNV11_16640.
2,5-Dichloro-carboxymethylenebut-2-en-4-olide <=> 2,5-Dichloro-4-oxohex-2-enedioate. 2,5-Dichloro-carboxymethylenebut-2-en-4-olide + H2O <=> 2,5-Dichloro-4-oxohex-2-enedioate (R06835, EC 3.1.1.45). Catalysed by carboxymethylenebutenolidase: HNV11_09015, HNV11_23225.
1-Hydroxymethylnaphthalene <=> 1-Naphthaldehyde. 1-Hydroxymethylnaphthalene + NAD+ <=> 1-Naphthaldehyde + NADH + H+ (R06917, EC 1.1.1.1). Catalysed by S-(hydroxymethyl)glutathione dehydrogenase / alcohol dehydrogenase: HNV11_11205.
(2-Naphthyl)methanol <=> 2-Naphthaldehyde. (2-Naphthyl)methanol + NAD+ <=> 2-Naphthaldehyde + NADH + H+ (R06927, EC 1.1.1.1). Catalysed by S-(hydroxymethyl)glutathione dehydrogenase / alcohol dehydrogenase: HNV11_11205.
2-Phenylacetamide <=> Phenylacetic acid. 2-Phenylacetamide + H2O <=> Phenylacetic acid + Ammonia (R02540, EC 3.5.1.4). Catalysed by amidase: HNV11_02160, HNV11_04340, HNV11_10460, HNV11_17515.
Phenylacetonitrile <=> Phenylacetic acid. Phenylacetonitrile + 2 H2O <=> Phenylacetic acid + Ammonia (R07855, EC 3.5.5.1). Catalysed by nitrilase: HNV11_12045.
Benzonitrile <=> Benzoate. Benzonitrile + 2 H2O <=> Benzoate + Ammonia (R05591, EC 3.5.5.1). Catalysed by nitrilase: HNV11_12045.
Benzamide <=> Benzoate. Benzamide + H2O <=> Benzoate + Ammonia (R05590, EC 3.5.1.4). Catalysed by amidase: HNV11_02160, HNV11_04340, HNV11_10460, HNV11_17515.
Trinitrotoluene <=> 4-Hydroxylamino-2,6-dinitrotoluene. Trinitrotoluene + 2 NADPH + 2 H+ <=> 4-Hydroxylamino-2,6-dinitrotoluene + 2 NADP+ + H2O (R08014, EC 1.-.-.-). Catalysed by N-ethylmaleimide reductase: HNV11_18030.
Trinitrotoluene <=> 4-Hydroxylamino-2,6-dinitrotoluene. Trinitrotoluene + 2 NADH + 2 H+ <=> 4-Hydroxylamino-2,6-dinitrotoluene + 2 NAD+ + H2O (R08017, EC 1.-.-.-). Catalysed by N-ethylmaleimide reductase: HNV11_18030.
Trinitrotoluene <=> 2-Hydroxylamino-4,6-dinitrotoluene. Trinitrotoluene + 2 NADH + 2 H+ <=> 2-Hydroxylamino-4,6-dinitrotoluene + 2 NAD+ + H2O (R08042, EC 1.-.-.-). Catalysed by N-ethylmaleimide reductase: HNV11_18030.
5-Fluoromuconolactone <=> 2-Maleylacetate. 5-Fluoromuconolactone + H2O <=> 2-Maleylacetate + Hydrofluoric acid (R08120, EC 3.1.1.45). Catalysed by carboxymethylenebutenolidase: HNV11_09015, HNV11_23225.
4-Fluoromuconolactone <=> 2-Maleylacetate. 4-Fluoromuconolactone + H2O <=> 2-Maleylacetate + Hydrofluoric acid (R08121, EC 3.1.1.45). Catalysed by carboxymethylenebutenolidase: HNV11_09015, HNV11_23225.
L-Fucono-1,5-lactone <=> L-Fuconate. L-Fucono-1,5-lactone + H2O <=> L-Fuconate (R10689, EC 3.1.1.120). Catalysed by L-fucono-1,5-lactonase: HNV11_04565.
2,3,5-Trichlorodienelactone <=> 2,3,5-Trichloromaleylacetate. 2,3,5-Trichlorodienelactone + H2O <=> 2,3,5-Trichloromaleylacetate (R09136, EC 3.1.1.45). Catalysed by carboxymethylenebutenolidase: HNV11_09015, HNV11_23225.
3-Chloro-2-methyldienelactone <=> 3-Chloro-2-methylmaleylacetate. 3-Chloro-2-methyldienelactone + H2O <=> 3-Chloro-2-methylmaleylacetate (R09220, EC 3.1.1.45). Catalysed by carboxymethylenebutenolidase: HNV11_09015, HNV11_23225.
2-Chloro-5-methyl-cis-dienelactone <=> 2-Chloro-5-methylmaleylacetate. 2-Chloro-5-methyl-cis-dienelactone + H2O <=> 2-Chloro-5-methylmaleylacetate (R09222, EC 3.1.1.45). Catalysed by carboxymethylenebutenolidase: HNV11_09015, HNV11_23225.
1D-chiro-Inositol <=> 1-Keto-D-chiro-inositol. 1D-chiro-Inositol + NAD+ <=> 1-Keto-D-chiro-inositol + NADH + H+ (R09951, EC 1.1.1.369). Catalysed by myo-inositol 2-dehydrogenase / D-chiro-inositol 1-dehydrogenase: HNV11_20885.
1-Keto-D-chiro-inositol <=> 2,4,6/3,5-Pentahydroxycyclohexanone (R09952, EC 5.3.99.11). Catalysed by 2-keto-myo-inositol isomerase: HNV11_01820.
D-Glucosaminate-6-phosphate <=> 2-Dehydro-3-deoxy-6-phospho-D-gluconate. D-Glucosaminate-6-phosphate <=> 2-Dehydro-3-deoxy-6-phospho-D-gluconate + Ammonia (R10408, EC 4.3.1.29). Catalysed by D-glucosaminate-6-phosphate ammonia-lyase: HNV11_11775.
beta-L-Fucopyranose <=> L-Fucono-1,5-lactone. beta-L-Fucopyranose + NADP+ <=> L-Fucono-1,5-lactone + NADPH + H+ (R13105, EC 1.1.1.435). Catalysed by L-fucose dehydrogenase: HNV11_07595.
2-Aminoethylphosphonate <=> Phosphonoacetaldehyde. 2-Aminoethylphosphonate + Oxygen + H2O <=> Phosphonoacetaldehyde + Ammonia + Hydrogen peroxide (R13389, EC 1.5.3.27). Catalysed by 2-(methylaminoethyl)phosphonate oxidase: HNV11_07475.
3,24-Dioxocholest-4-en-26-oyl-CoA <=> 3-Oxochol-4-en-24-oyl-CoA. 3,24-Dioxocholest-4-en-26-oyl-CoA + CoA <=> 3-Oxochol-4-en-24-oyl-CoA + Propanoyl-CoA (R13467, EC 2.3.1.16). Catalysed by acetyl-CoA acyltransferase: HNV11_21065.
3,22-Dioxochol-4-en-24-oyl-CoA <=> 3-Oxopregnene-20-carboxyl-CoA. 3,22-Dioxochol-4-en-24-oyl-CoA + CoA <=> 3-Oxopregnene-20-carboxyl-CoA + Acetyl-CoA (R13471, EC 2.3.1.16). Catalysed by acetyl-CoA acyltransferase: HNV11_21065.
3-[(3aS,4S,5R,7aS)-5-Hydroxy-7a-methyl-1-oxooctahydro-1H-inden-4-yl]-3-oxopropanoyl-CoA <=> (3aS,4S,5R,7aS)-5-Hydroxy-7a-methyl-1-oxooctahydro-1H-indene-4-carboxyl-CoA + Acetyl-CoA. 3-[(3aS,4S,5R,7aS)-5-Hydroxy-7a-methyl-1-oxooctahydro-1H-inden-4-yl]-3-oxopropanoyl-CoA + CoA <=> (3aS,4S,5R,7aS)-5-Hydroxy-7a-methyl-1-oxooctahydro-1H-indene-4-carboxyl-CoA + Acetyl-CoA (R13479, EC 2.3.1.16). Catalysed by acetyl-CoA acyltransferase: HNV11_21065.
9-Carboxy-6-methyl-3,7-dioxononanoyl-CoA <=> 7-Carboxy-4-methyl-5-oxoheptanoyl-CoA. 9-Carboxy-6-methyl-3,7-dioxononanoyl-CoA + CoA <=> 7-Carboxy-4-methyl-5-oxoheptanoyl-CoA + Acetyl-CoA (R13483, EC 2.3.1.16). Catalysed by acetyl-CoA acyltransferase: HNV11_21065.

[Other genes on the map]
kduI (HNV11_07025): 5-dehydro-4-deoxy-D-glucuronate isomerase [K01815; EC 5.3.1.17]
HNV11_10330: cupin domain-containing protein [K26933; EC 4.2.99.25]
HNV11_04575: L-rhamnose mutarotase [K29028; EC 5.1.3.29]

[Modules complete in this genome]
Pentose phosphate pathway (Pentose phosphate cycle) (M00004)
Pentose phosphate pathway, oxidative phase, glucose-6P => ribulose-5P (M00006)
Pentose phosphate pathway, non-oxidative phase, fructose-6P => ribose-5P (M00007)
Galacturonate degradation, bacteria, galacturonate => pyruvate + glyceraldehyde-3P (M00631)
